One subsystem of target_model_Cluster29_nrps (kaist-sbml/gem), a genome-scale metabolic model of an organism or community that the file does not name: 9 reactions and 2 genes.

1. 11-Deoxycortisol delta5-delat4-isomerase;
   Nicotinamide adenine dinucleotide - reduced + H+ + 11-deoxycortisol <=> 17alpha,21-Dihydroxypregnenolone + Nicotinamide adenine dinucleotide  (cytoplasm)
   Genes: SVEN_RS22650

2. 21-Hydroxypregnenolone:NAD+ 3-oxidoreductase
   Nicotinamide adenine dinucleotide - reduced + H+ + 11-deoxycorticosterone <=> 21-Hydroxypregnenolone + Nicotinamide adenine dinucleotide  (cytoplasm)
   Genes: SVEN_RS22650

3. 17alpha-Hydroxypregnenolone:NAD+ 3-oxidoreductase
   Nicotinamide adenine dinucleotide - reduced + H+ + 17alpha-hydroxyprogesterone <=> 17alpha-hydroxypregnenolone + Nicotinamide adenine dinucleotide  (cytoplasm)
   Genes: SVEN_RS22650

4. Estrone 3-sulfate sulfohydrolase
   H+ + Sulfate + Estrone cytosol <=> H2O + estrone 3-sulfate  (cytoplasm)
   Genes: SVEN_RS02975

5. 3beta-Hydroxyandrost-5-en-17-one:NAD+ 3-oxidoreductase/delta5-delta-4 isomerase
   Nicotinamide adenine dinucleotide - reduced + H+ + androstenedione <=> dehydroepiandrosterone + Nicotinamide adenine dinucleotide  (cytoplasm)
   Genes: SVEN_RS22650

6. Pregnenolone:NAD+ 3-oxidoreductase
   H+ + progesterone + Nicotinamide adenine dinucleotide - reduced <=> pregnenolone + Nicotinamide adenine dinucleotide  (cytoplasm)
   Genes: SVEN_RS22650

7. 16alpha-Hydroxyandrost-4-ene-3,17-dione delta5-delat4-isomerase;
   Nicotinamide adenine dinucleotide - reduced + H+ + 16alpha-Hydroxyandrost-4-ene-3,17-dione <=> Nicotinamide adenine dinucleotide + 16alpha-Hydroxydehydroepiandrosterone  (cytoplasm)
   Genes: SVEN_RS22650

8. Cortisol delta5-delat4-isomerase;
   Nicotinamide adenine dinucleotide - reduced + H+ + cortisol <=> 11beta,17alpha,21-Trihydroxypregnenolone + Nicotinamide adenine dinucleotide  (cytoplasm)
   Genes: SVEN_RS22650

9. Testosterone delta5-delat4-isomerase;
   H+ + testosterone + Nicotinamide adenine dinucleotide - reduced <=> Nicotinamide adenine dinucleotide + Androstenediol  (cytoplasm)
   Genes: SVEN_RS22650

Subsystem: Steroid hormone biosynthesis